# Aminoacyl-tRNA biosynthesis - Mycobacterium tuberculosis variant bovis BCG Pasteur 1173P2
KEGG pathway mbb00970
Organism: Mycobacterium tuberculosis variant bovis BCG Pasteur 1173P2 (Prokaryotes > Bacteria > Actinomycetota > Mycobacterium)
Genes are placed on KEGG's reference pathway by orthology. The organism may not use every step.
Class: Genetic Information Processing > Translation

Reactions
* L-Asparaginyl-tRNA(Asn) => L-Aspartyl-tRNA(Asn). L-Asparaginyl-tRNA(Asn) + L-Glutamate + Orthophosphate + ADP <=> L-Aspartyl-tRNA(Asn) + L-Glutamine + ATP + H2O (R04212, EC 6.3.5.6). Catalysed by aspartyl-tRNA(Asn)/glutamyl-tRNA(Gln) amidotransferase subunit A: gatA (BCG_3033c); aspartyl-tRNA(Asn)/glutamyl-tRNA(Gln) amidotransferase subunit B: gatB (BCG_3031c); aspartyl-tRNA(Asn)/glutamyl-tRNA(Gln) amidotransferase subunit C: gatC (BCG_3034c).
* Glutaminyl-tRNA => L-Glutamyl-tRNA(Gln). Glutaminyl-tRNA + L-Glutamate + Orthophosphate + ADP <=> L-Glutamyl-tRNA(Gln) + L-Glutamine + ATP + H2O (R03905, EC 6.3.5.7). Catalysed by aspartyl-tRNA(Asn)/glutamyl-tRNA(Gln) amidotransferase subunit A: gatA; aspartyl-tRNA(Asn)/glutamyl-tRNA(Gln) amidotransferase subunit B: gatB; aspartyl-tRNA(Asn)/glutamyl-tRNA(Gln) amidotransferase subunit C: gatC.
* L-Glutamate => L-Glutamyl-tRNA(Glu). tRNA(Glu) + L-Glutamate + ATP <=> L-Glutamyl-tRNA(Glu) + Diphosphate + AMP (R05578, EC 6.1.1.17). Catalysed by glutamyl-tRNA synthetase: gltS (BCG_3013c).

Other genes on the map
* tRNA-Ala (alaT_1): tRNA-Ala [K14218]
* tRNA-Ala (alaT_2): tRNA-Ala [K14218]
* tRNA-Ala (alaU): tRNA-Ala [K14218]
* tRNA-Ala (alaV): tRNA-Ala [K14218]
* tRNA-Arg (argT): tRNA-Arg [K14219]
* tRNA-Arg (argU): tRNA-Arg [K14219]
* tRNA-Arg (argV): tRNA-Arg [K14219]
* tRNA-Arg (argW): tRNA-Arg [K14219]
* tRNA-Asn (asnT): tRNA-Asn [K14220]
* tRNA-Asp (aspT): tRNA-Asp [K14221]
* tRNA-Cys (cysU): tRNA-Cys [K14222]
* tRNA-Gln (glnT): tRNA-Gln [K14223]
* tRNA-Gln (glnU): tRNA-Gln [K14223]
* tRNA-Glu (gluT): tRNA-Glu [K14224]
* tRNA-Glu (gluU): tRNA-Glu [K14224]
* tRNA-Gly (glyT): tRNA-Gly [K14225]
* tRNA-Gly (glyU): tRNA-Gly [K14225]
* tRNA-Gly (glyV): tRNA-Gly [K14225]
* tRNA-His (hisT): tRNA-His [K14226]
* tRNA-Ile (ileT_1): tRNA-Ile [K14227]
* tRNA-Ile (ileT_2): tRNA-Ile [K14227]
* tRNA-Leu (leuT): tRNA-Leu [K14228]
* tRNA-Leu (leuU): tRNA-Leu [K14228]
* tRNA-Leu (leuV): tRNA-Leu [K14228]
* tRNA-Leu (leuW): tRNA-Leu [K14228]
* tRNA-Leu (leuX): tRNA-Leu [K14228]
* tRNA-Lys (lysT): tRNA-Lys [K14229]
* tRNA-Lys (lysU): tRNA-Lys [K14229]
* tRNA-Met (metT): tRNA-Met [K14230]
* tRNA-Met (metU): tRNA-Met [K14230]
* tRNA-Met (metV): tRNA-Met [K14230]
* tRNA-Phe (pheU): tRNA-Phe [K14231]
* tRNA-Pro (proT): tRNA-Pro [K14232]
* tRNA-Pro (proU): tRNA-Pro [K14232]
* tRNA-Pro (proY): tRNA-Pro [K14232]
* tRNA-Ser (serT): tRNA-Ser [K14233]
* tRNA-Ser (serU): tRNA-Ser [K14233]
* tRNA-Ser (serV): tRNA-Ser [K14233]
* tRNA-Ser (serX): tRNA-Ser [K14233]
* tRNA-Thr (thrT): tRNA-Thr [K14234]
* tRNA-Thr (thrU): tRNA-Thr [K14234]
* tRNA-Thr (thrV): tRNA-Thr [K14234]
* tRNA-Trp (trpT): tRNA-Trp [K14235]
* tRNA-Tyr (tyrT): tRNA-Tyr [K14236]
* tRNA-Val (valT): tRNA-Val [K14237]
* tRNA-Val (valU): tRNA-Val [K14237]
* tRNA-Val (valV): tRNA-Val [K14237]
